Biotin metabolism in Shewanella oneidensis
Subsystem of Shewanella_oneidensis_MR-1_SEED_model (yw595/SEED), a genome-scale metabolic model of Shewanella oneidensis. It holds 4 reactions and 4 genes.
The model file names no subsystems; reactions are grouped by the subsystem or pathway that their identifiers have in BiGG, VMH, KEGG or MetaCyc, so a group may be only a fragment of its pathway.

1. 6-Carboxyhexanoyl-CoA:L-alanine C-carboxyhexanoyltransferase (rxn02297), EC 2.3.1.47
   L-Alanine + H+ + Pimeloyl-CoA => CoA + CO2 + 8-Amino-7-oxononanoate  (cytosol)
   Genes: peg.2451

2. S-Adenosyl-L-methionine:8-amino-7-oxononanoate aminotransferase (rxn02312), EC 2.6.1.62
   S-Adenosyl-L-methionine + 8-Amino-7-oxononanoate <=> 7-8-Diaminononanoate + S-Adenosyl-4-methylthio-2-oxobutanoate  (cytosol)
   Genes: peg.2453

3. 7,8-Diaminononanoate:carbon-dioxide cyclo-ligase (rxn02277), EC 6.3.3.3
   ATP + CO2 + 7-8-Diaminononanoate => ADP + Phosphate + 3 H+ + Dethiobiotin  (cytosol)
   Genes: peg.2449

4. Biotin:CoA ligase (AMP-forming) (rxn00792), EC 6.2.1.11
   PPi + Biotinyl-5-AMP => ATP + H+ + BIOT  (cytosol)
   Genes: peg.190